# Cardiolipin Biosynthesis CL(i-14:0/a-17:0/i-17:0/a-25:0)[rac] (SMP0422083)

Organism: Mus musculus
Category: Metabolite Pathway / Metabolic

## Description
Cardiolipin (CL) is an important component of the inner mitochondrial membrane where it constitutes about 20% of the total lipid composition. It is essential for the optimal function of numerous enzymes that are involved in mitochondrial energy metabolism (Wikipedia). Cardiolipin biosynthesis occurs mainly in the mitochondria, but there also exists an alternative synthesis route for CDP-diacylglycerol that takes place in the endoplasmic reticulum. This second route may supplement this pathway. All membrane-localized enzymes are coloured dark green in the image. First, dihydroxyacetone phosphate (or glycerone phosphate) from glycolysis is used by the cytosolic enzyme glycerol-3-phosphate dehydrogenase [NAD(+)] to synthesize sn-glycerol 3-phosphate. Second, the mitochondrial outer membrane enzyme glycerol-3-phosphate acyltransferase esterifies an acyl-group to the sn-1 position of sn-glycerol 3-phosphate to form 1-acyl-sn-glycerol 3-phosphate (lysophosphatidic acid or LPA). Third, the enzyme 1-acyl-sn-glycerol-3-phosphate acyltransferase converts LPA into phosphatidic acid (PA or 1,2-diacyl-sn-glycerol 3-phosphate) by esterifying an acyl-group to the sn-2 position of the glycerol backbone. PA is then transferred to the inner mitochondrial membrane to continue cardiolipin synthesis. Fourth, magnesium-dependent phosphatidate cytidylyltransferase catalyzes the conversion of PA into CDP-diacylglycerol. Fifth, CDP-diacylglycerol--glycerol-3-phosphate 3-phosphatidyltransferase synthesizes phosphatidylglycerophosphate (PGP). Sixth, phosphatidylglycerophosphatase and protein-tyrosine phosphatase dephosphorylates PGP to form phosphatidylglycerol (PG). Last, cardiolipin synthase catalyzes the synthesis of cardiolipin by transferring a phosphatidyl group from a second CDP-diacylglycerol to PG. It requires a divalent metal cation cofactor.

## Reactions among these elements
1. Dihydroxyacetone phosphate + NADH => Glycerol 3-phosphate + NAD; catalysed by Glycerol-3-phosphate dehydrogenase [NAD(+)], cytoplasmic (Gpd1)
2. Isotetradecanoyl-CoA + Glycerol 3-phosphate => Coenzyme A + LysoPA(i-14:0/0:0); catalysed by Glycerol-3-phosphate acyltransferase
3. LysoPA(i-14:0/0:0) + Anteisoheptadecanoyl-CoA => PA(i-14:0/a-17:0) + Coenzyme A; catalysed by 1-Acyl-sn-glycerol-3-phosphate acyltransferase epsilon
4. Cytidine triphosphate + PA(i-14:0/a-17:0) => Pyrophosphate + CDP-DG(i-14:0/a-17:0); catalysed by Phosphatidate cytidylyltransferase 2
5. CDP-DG(i-14:0/a-17:0) + Glycerol 3-phosphate => PGP(i-14:0/a-17:0) + Cytidine monophosphate; catalysed by CDP-diacylglycerol--glycerol-3-phosphate 3-phosphatidyltransferase, mitochondrial

## Proteins
Glycerol-3-phosphate dehydrogenase [NAD(+)], cytoplasmic (Gpd1, P13707); Glycerol-3-phosphate dehydrogenase [NAD(+)], cytoplasmic (Gpd1, Q5DTS5); 1-Acyl-sn-glycerol-3-phosphate acyltransferase epsilon (Agpat5, Q9D1E8); 1-acyl-sn-glycerol-3-phosphate acyltransferase epsilon (Agpat5, Q8CGN6); Phosphatidate cytidylyltransferase 2 (Cds2, Q99L43); Phosphatidate cytidylyltransferase 2 (Cds2, Q6NSU1); CDP-diacylglycerol--glycerol-3-phosphate 3-phosphatidyltransferase, mitochondrial (Pgs1, Q8BHF7); CDP-diacylglycerol--glycerol-3-phosphate 3-phosphatidyltransferase, mitochondrial (Pgs1, Q8R4R7); Phosphatidylglycerophosphatase and protein-tyrosine phosphatase 1 (Ptpmt1, Q66GT5); Phosphatidylglycerophosphatase and protein-tyrosine phosphatase 1 (Ptpmt1, Q9D622); Glycerol-3-phosphate acyltransferase; Cardiolipin synthase

## Genes in the diagram
Gpam, Crls1

## Metabolites
Anteisoheptadecanoyl-CoA; CDP-DG(i-14:0/a-17:0); CDP-DG(i-17:0/a-25:0); Coenzyme A; Cytidine monophosphate; Cytidine triphosphate; Dihydroxyacetone phosphate; Glycerol 3-phosphate; Hydrogen Ion; Isotetradecanoyl-CoA; LysoPA(i-14:0/0:0); NAD; NADH; PA(i-14:0/a-17:0); PG(16:0/16:0); PGP(i-14:0/a-17:0); Phosphate; Pyrophosphate; Water

## References
PMID 3027100, PMID 3755721, PMID 3015943, PMID 1721057, PMID 16682971, PMID 16141072